One subsystem of KBase model GCF_000217635.1, a genome-scale metabolic model of Buchnera aphidicola (Cinara tujafilina): 5 reactions and 1 gene.
The model file names no subsystems; reactions are grouped by the subsystem or pathway that their identifiers have in BiGG, VMH, KEGG or MetaCyc, so a group may be only a fragment of its pathway.

1. 5,10-methylenetetrahydrofolate:NADP+ oxidoreductase, EC 1.5.1.5
   NADP + 5-10-Methylenetetrahydrofolate <-> NADPH + 5-10-Methenyltetrahydrofolate  (cytosol)
   Genes: BCTU_RS01625
   KEGG R01220

2. 5,10-Methenyltetrahydrofolate 5-hydrolase(decyclizing), EC 3.5.4.9
   H2O + 5-10-Methenyltetrahydrofolate <-> H+ + 10-Formyltetrahydrofolate  (cytosol)
   Genes: BCTU_RS01625
   KEGG R01655

3. 5-methyltetrahydrofolate:NADP+ oxidoreductase, EC 1.5.1.20
   NADPH + H+ + 5-10-Methylenetetrahydrofolate -> NADP + 5-Methyltetrahydrofolate  (cytosol)
   KEGG R01224

4. 5,6,7,8-Tetrahydrofolate:NADP+ oxidoreductase, EC 1.5.1.3
   NADPH + H+ + Dihydrofolate -> NADP + Tetrahydrofolate  (cytosol)
   KEGG R00939

5. 10-formyltetrahydrofolate:NADP+ oxidoreductase, EC 1.5.1.6
   NADPH + CO2 + H+ + Tetrahydrofolate -> H2O + NADP + 10-Formyltetrahydrofolate  (cytosol)
   KEGG R00941

Subsystem: One carbon pool by folate